De Novo Triacylglycerol Biosynthesis TG(20:0/22:5(4Z,7Z,10Z,13Z,16Z)/22:5(4Z,7Z,10Z,13Z,16Z)) (SMP0076320, PW077336)

Organism: Bos taurus
Category: Metabolic
Propagated by homology from PW020208

Reactions and transport
1. NADH + Dihydroxyacetone phosphate + Hydrogen Ion => NAD + Glycerol 3-phosphate; catalysed by Glycerol-3-phosphate dehydrogenase [NAD(+)], cytoplasmic (GPD1)
2. Eicosanoyl-CoA + Glycerol 3-phosphate => Coenzyme A + LPA(20:0/0:0); catalysed by Dihydroxyacetone phosphate acyltransferase (GNPAT)
3. Transport: LPA(20:0/0:0) [Mitochondrial Outer Membrane] => LPA(20:0/0:0) [Endoplasmic Reticulum Membrane]
4. LPA(20:0/0:0) + Osbondoyl-CoA => Coenzyme A + PA(20:0/22:5(4Z,7Z,10Z,13Z,16Z)); catalysed by 1-acyl-sn-glycerol-3-phosphate acyltransferase alpha (AGPAT1)
5. Water + PA(20:0/22:5(4Z,7Z,10Z,13Z,16Z)) => DG(20:0/22:5(4Z,7Z,10Z,13Z,16Z)/0:0) + Phosphate; catalysed by Lipin 1 (LPIN1)
6. DG(20:0/22:5(4Z,7Z,10Z,13Z,16Z)/0:0) + Osbondoyl-CoA => Coenzyme A + TG(20:0/22:5(4Z,7Z,10Z,13Z,16Z)/22:5(4Z,7Z,10Z,13Z,16Z)); catalysed by Diacylglycerol O-acyltransferase 1 (DGAT1)

Linked pathways
Glycolysis via Dihydroxyacetone phosphate

Proteins
Glycerol-3-phosphate dehydrogenase [NAD(+)], cytoplasmic (GPD1, Q5EA88); Dihydroxyacetone phosphate acyltransferase (GNPAT, A4IF87); Lipin 1 (LPIN1, E1BPE8); Diacylglycerol O-acyltransferase 1 (DGAT1, Q8MK44); 1-acyl-sn-glycerol-3-phosphate acyltransferase alpha (AGPAT1, Q95JH2)

Metabolites
Coenzyme A; DG(20:0/22:5(4Z,7Z,10Z,13Z,16Z)/0:0); Dihydroxyacetone phosphate; Eicosanoyl-CoA; Glycerol 3-phosphate; Hydrogen Ion; LPA(20:0/0:0); NAD; NADH; Osbondoyl-CoA; PA(20:0/22:5(4Z,7Z,10Z,13Z,16Z)); Phosphate; TG(20:0/22:5(4Z,7Z,10Z,13Z,16Z)/22:5(4Z,7Z,10Z,13Z,16Z)); Water

Summary
A triglyceride (TG, triacylglycerol, TAG, or triacylglyceride) is an ester derived from glycerol and three fatty acids. Triglycerides are the main constituents of body fat in humans and other animals, as well as vegetable fat. They are also present in the blood to enable the bidirectional transference of adipose fat and blood glucose from the liver, and are a major component of human skin oils (Wikipedia). De novo biosynthesis of triglycerides is also known as the phosphatidic acid pathway, and it is mainly associated with the liver and adipose tissue. All membrane-localized enzymes are coloured dark green in the image. First, dihydroxyacetone phosphate (or glycerone phosphate) from glycolysis is used by the cytosolic enzyme glycerol-3-phosphate dehydrogenase [NAD(+)] to synthesize sn-glycerol 3-phosphate. Second, the mitochondrial outer membrane enzyme glycerol-3-phosphate acyltransferase esterifies an acyl-group to the sn-1 position of sn-glycerol 3-phosphate to form 1-acyl-sn-glycerol 3-phosphate (lysophosphatidic acid or LPA). The next three steps are localized to the endoplasmic reticulum membrane. The enzyme 1-acyl-sn-glycerol-3-phosphate acyltransferase converts LPA into phosphatidic acid (1,2-diacyl-sn-glycerol 3-phosphate) by esterifying an acyl-group to the sn-2 position of the glycerol backbone. Next, magnesium-dependent phosphatidate phosphatase catalyzes the conversion of phosphatidic acid into diacylglycerol. Last, the enzyme diacylglycerol O-acyltransferase synthesizes triacylglycerol from diacylglycerol and a fatty acyl-CoA.

References
PMID 8944226